Path2Models BMID000000142419: Chloroalkane and chloroalkene degradation
Organism: Desulfosporosinus meridiei (strain ATCC BAA-275 / DSM 13257 / NCIMB 13706 / S10)
4 reactions and 7 genes.
The model assigns no subsystems; reactions are grouped by the KEGG pathway of their KEGG reaction, so a group may be only a fragment of its pathway. Arrows are two-way because the pipeline did not curate directions.

- 2 H(+) + reduced ferredoxin + H2O + ATP + acetylene <=> oxidized ferredoxin + ADP + phosphate + ethene in the intracellular. reduced ferredoxin:acetylene oxidoreductase (ATP-hydrolysing) (EC 1.18.6.1), encoded by Desmer_4016 or Desmer_4017 or Desmer_4018.
- H(+) + NADH(2-) + trans-3-Chloroallyl aldehyde <=> 3-chloroprop-2-en-1-ol + NAD(+) in the intracellular. trans-3-Chloro-2-propene-1-ol:NAD+ oxidoreductase (EC 1.1.1.1), encoded by Desmer_1187 or Desmer_1335 or Desmer_2450.
- H(+) + NADH(2-) + cis-3-Chloroallyl aldehyde <=> cis-3-chloroprop-2-en-1-ol + NAD(+) in the intracellular. cis-3-chloro-2-propene-1-ol:NAD+ oxidoreductase (EC 1.1.1.1), encoded by Desmer_1187 or Desmer_1335 or Desmer_2450.
- H(+) + glycolate + Cl(-) <=> chloroacetate + H2O in the intracellular. Chloroacetic acid halidohydrolase (EC 3.8.1.10, 3.8.1.2, 3.8.1.3, 3.8.1.9), encoded by Desmer_3526.